495.30 (emmamglass/ProbioticsAndWomensHealth): Chloroalkane and chloroalkene degradation
Organism: Neisseria elongata
4 reactions and 5 genes.
The model file names no subsystems; reactions are grouped by the subsystem or pathway that their identifiers have in BiGG, VMH, KEGG or MetaCyc, so a group may be only a fragment of its pathway.
Identifiers like blab:EYS05_10025 are KEGG genes, often of other species, which seem to stand in for this genome's matching genes.

- Ethyne + H2O + ATP + H+ + Reducedferredoxin ⇌ Ethylene + ADP + Phosphate + Oxidizedferredoxin in the cytosol. Reduced Ferredoxin:Acetylene Oxidoreductase (Atp-Hydrolysing) (EC 1.18.6.1), encoded by blab:EYS05_10025.
- cis-3-Chloro-2-propene-1-ol + NAD ⇌ cis-3-Chloroallyl aldehyde + NADH + H+ in the cytosol. cis-3-Chloro-2-propene-1-ol:NAD+ oxidoreductase (EC 1.1.1.1), encoded by reh:H16_B1699 or nel:NELON_09690 or std:SPPN_10495.
- H2O + cis-3-Chloroallyl aldehyde → cis-3-Chloroacrylic acid + 3 H+ in the cytosol. rxn06890 (EC 1.2.1.3), encoded by nel:NELON_09695.
- 2-Chloroethanal + H2O + NAD ⇌ Chloroacetic acid + NADH + 2 H+ in the cytosol. Chloroacetaldehyde:NAD+ oxidoreductase (EC 1.2.1.-, 1.2.1.3), encoded by nel:NELON_09695.

Genes: blab:EYS05_10025, reh:H16_B1699, nel:NELON_09690, std:SPPN_10495, nel:NELON_09695